Collinsella_aerofaciens (ChildrenGutMicrobialGEMs): Pentose and glucuronate interconversions
Organism: Collinsella aerofaciens
5 reactions.

1. ATP:D-xylulose 5-phosphotransferase, EC 2.7.1.17
   ATP + D-Lyxulose <-> ADP + D-Xylulose5-phosphate  (cyrosol)

2. D-Galacturonate ketol-isomerase, EC 5.3.1.12
   D-Galacturonate <-> D-Tagaturonate  (cyrosol)

3. D-Altronate:NAD+ 3-oxidoreductase, EC 1.1.1.58
   NAD + D-Altronate <-> H+ + NADH + D-Tagaturonate  (cyrosol)

4. D-Glucuronate ketol-isomerase, EC 5.3.1.12
   Glucuronate <-> D-Fructuronate  (cyrosol)

5. UTP:alpha-D-glucose-1-phosphate uridylyltransferase, EC 2.7.7.9
   Glucose-1-phosphate + UTP <-> PPi + UDP-glucose  (cyrosol)